Reactions with no subsystem in Saccharomyces cerevisiae S288C (part 8 of 154)
Subsystem of pcYeast (hongzhonglu/Unified_Yeast_GEMs_Database), a genome-scale metabolic model of Saccharomyces cerevisiae S288C. It holds 16594 reactions and 677 genes.

684. biosynthesis of YBR213W Peptide (YBR213W_translation)
   1329 H2O + 779 ATP + 550 GTP + 2 Ala-tRNA(GCA) + 3 Ala-tRNA(GCC) + 3 Ala-tRNA(GCG) + 3 Ala-tRNA(GCU) + 8 Arg-tRNA(AGA) + 3 Arg-tRNA(CGU) + 8 Asn-tRNA(AAC) + 3 Asn-tRNA(AAU) + 19 Asp-tRNA(GAC) + 7 Asp-tRNA(GAU) + 3 Gln-tRNA(CAA) + 9 Gln-tRNA(CAG) + 9 Glu-tRNA(GAA) + 8 Glu-tRNA(GAG) + 6 Gly-tRNA(GGC) + Gly-tRNA(GGG) + 3 Gly-tRNA(GGU) + 5 His-tRNA(CAC) + His-tRNA(CAU) + 7 Ile-tRNA(AUA) + 7 Ile-tRNA(AUC) + 6 Ile-tRNA(AUU) + 9 Leu-tRNA(CUA) + 3 Leu-tRNA(CUC) + 12 Leu-tRNA(CUG) + 4 Leu-tRNA(CUU) + 4 Leu-tRNA(UUA) + 3 Leu-tRNA(UUG) + 10 Lys-tRNA(AAA) + 10 Lys-tRNA(AAG) + Met1-tRNA(AUG1) + 4 Met2-tRNA(AUG) + 8 Phe-tRNA(UUC) + 5 Phe-tRNA(UUU) + Pro-tRNA(CCA) + 4 Pro-tRNA(CCC) + 5 Pro-tRNA(CCU) + 2 Ser-tRNA(AGC) + 2 Ser-tRNA(UCC) + 2 Ser-tRNA(UCG) + 4 Ser-tRNA(UCU) + 4 Thr-tRNA(ACA) + 2 Thr-tRNA(ACC) + Thr-tRNA(ACU) + 3 Trp-tRNA(UGG) + 7 Tyr-tRNA(UAC) + 3 Tyr-tRNA(UAU) + 3 Val-tRNA(GUA) + 7 Val-tRNA(GUC) + Val-tRNA(GUG) + 2 Arg-tRNA(AGG) + 5 Arg-tRNA(CGC) + Arg-tRNA(CGG) + 4 Cys-tRNA(UGC) + 4 Cys-tRNA(UGU) + 5 Gly-tRNA(GGA) + 3 Pro-tRNA(CCG) + Ser-tRNA(AGU) + Thr-tRNA(ACG) => 1329 H+ + 1329 phosphate + 779 ADP + 550 GDP + 10 tRNA(AAA) + 8 tRNA(AAC) + 10 tRNA(AAG) + 3 tRNA(AAU) + 4 tRNA(ACA) + 2 tRNA(ACC) + tRNA(ACU) + 8 tRNA(AGA) + 2 tRNA(AGC) + 7 tRNA(AUA) + 7 tRNA(AUC) + 4 tRNA(AUG) + tRNA(AUG1) + 6 tRNA(AUU) + 3 tRNA(CAA) + 5 tRNA(CAC) + 9 tRNA(CAG) + tRNA(CAU) + tRNA(CCA) + 4 tRNA(CCC) + 5 tRNA(CCU) + 3 tRNA(CGU) + 9 tRNA(CUA) + 3 tRNA(CUC) + 12 tRNA(CUG) + 4 tRNA(CUU) + 9 tRNA(GAA) + 19 tRNA(GAC) + 8 tRNA(GAG) + 7 tRNA(GAU) + 2 tRNA(GCA) + 3 tRNA(GCC) + 3 tRNA(GCG) + 3 tRNA(GCU) + 6 tRNA(GGC) + tRNA(GGG) + 3 tRNA(GGU) + 3 tRNA(GUA) + 7 tRNA(GUC) + tRNA(GUG) + 7 tRNA(UAC) + 3 tRNA(UAU) + 2 tRNA(UCC) + 2 tRNA(UCG) + 4 tRNA(UCU) + 3 tRNA(UGG) + 4 tRNA(UUA) + 8 tRNA(UUC) + 3 tRNA(UUG) + 5 tRNA(UUU) + tRNA(ACG) + 2 tRNA(AGG) + tRNA(AGU) + 3 tRNA(CCG) + 5 tRNA(CGC) + tRNA(CGG) + 5 tRNA(GGA) + 4 tRNA(UGC) + 4 tRNA(UGU) + YBR213W_peptide  (cytoplasm)
   Genes: Ribosome

685. YBR213W folding (YBR213W_folding_cytoplasm)
   YBR213W_peptide => YBR213W_folding  (cytoplasm)

686. YBR213W Misfolding (YBR213W_misfolding_cytoplasm)
   YBR213W_folding => YBR213W_misfolding  (cytoplasm)

687. YBR213W refolding (YBR213W_refolding_cytoplasm)
   YBR213W_misfolding => YBR213W_folding  (cytoplasm)

688. YBR213W complex formation from its foldings (YBR213W_complex_formation_cytoplasm)
   2 YBR213W_folding => YBR213W_complex  (cytoplasm)

689. YBR213W complex degradation_cytoplasm (YBR213W_complex_degradation_cytoplasm)
   YBR213W_complex => 2 YBR213W_subunit  (cytoplasm)

690. degradation of YBR213W Peptide (YBR213W_subunit_degradation)
   356 H2O + 356 ATP + YBR213W_subunit => 356 H+ + 356 phosphate + 17 L-glutamate + 5 L-methionine + 11 L-alanine + 12 L-glutamine + 356 ADP + 26 L-aspartate + 15 L-glycine + 19 L-arginine + 11 L-asparagine + 11 L-serine + 8 L-cysteine + 6 L-histidine + 20 L-isoleucine + 13 L-proline + 8 L-threonine + 3 L-tryptophan + 10 L-tyrosine + 35 L-leucine + 20 L-lysine + 13 L-phenylalanine + 11 L-valine  (cytoplasm)
   Genes: Proteasome

691. r_0250_forward
   H2O + L-glutamine + 2 ATP + bicarbonate => 2 H+ + phosphate + L-glutamate + 2 ADP + carbamoyl phosphate  (cytoplasm)
   Genes: URA2 [YJL130C]

692. r_0214_forward
   L-aspartate + carbamoyl phosphate => H+ + phosphate + N-carbamoyl-L-aspartate  (cytoplasm)
   Genes: URA2 [YJL130C]

693. r_0349_reverse
   H+ + N-carbamoyl-L-aspartate => H2O + (S)-dihydroorotate  (cytoplasm)
   Genes: URA4 [YLR420W]

694. r_0349_forward
   H2O + (S)-dihydroorotate => H+ + N-carbamoyl-L-aspartate  (cytoplasm)
   Genes: URA4 [YLR420W]

695. r_0816_forward
   ornithine + carbamoyl phosphate => H+ + phosphate + L-citrulline  (cytoplasm)
   Genes: ARG3 [YJL088W]

696. r_0699_reverse
   L-glutamate + 4-methyl-2-oxopentanoate => 2-oxoglutarate + L-leucine  (cytoplasm)
   Genes: BAT2 [YJR148W]

697. r_0663_forward
   2-oxoglutarate + L-isoleucine => L-glutamate + (S)-3-methyl-2-oxopentanoate  (cytoplasm)
   Genes: BAT2 [YJR148W]

698. r_0064_forward
   H+ + (S)-3-methyl-2-oxopentanoate => CO2 + 2-methylbutanal  (cytoplasm)
   Genes: THI3 [YDL080C]

699. r_0166_forward
   H+ + NADH + 2-methylbutanal => NAD + 2-methylbutanol  (cytoplasm)
   Genes: ADH5 [YBR145W]

700. r_0158_forward
   acetyl-CoA + 2-methylbutanol => CoA + 2-methylbutyl acetate  (cytoplasm)
   Genes: ATF2 [YGR177C]

701. r_0158_forward
   acetyl-CoA + 2-methylbutanol => CoA + 2-methylbutyl acetate  (cytoplasm)
   Genes: ATF1 [YOR377W]

702. r_0166_forward
   H+ + NADH + 2-methylbutanal => NAD + 2-methylbutanol  (cytoplasm)
   Genes: SFA1 [YDL168W]

703. r_0166_forward
   H+ + NADH + 2-methylbutanal => NAD + 2-methylbutanol  (cytoplasm)
   Genes: ADH1 [YOL086C]

704. r_0168_forward
   H+ + NADPH + 2-methylbutanal => NADP(+) + 2-methylbutanol  (cytoplasm)
   Genes: ADH7 [YCR105W]

705. r_0168_forward
   H+ + NADPH + 2-methylbutanal => NADP(+) + 2-methylbutanol  (cytoplasm)
   Genes: YPR1 [YDR368W]

706. r_0168_forward
   H+ + NADPH + 2-methylbutanal => NADP(+) + 2-methylbutanol  (cytoplasm)
   Genes: ADH6 [YMR318C]

707. r_0064_forward
   H+ + (S)-3-methyl-2-oxopentanoate => CO2 + 2-methylbutanal  (cytoplasm)
   Genes: PDC6 [YGR087C]

708. r_0064_forward
   H+ + (S)-3-methyl-2-oxopentanoate => CO2 + 2-methylbutanal  (cytoplasm)
   Genes: PDC1 [YLR044C]

709. r_0064_forward
   H+ + (S)-3-methyl-2-oxopentanoate => CO2 + 2-methylbutanal  (cytoplasm)
   Genes: PDC5 [YLR134W]

710. r_0851_reverse
   L-glutamate + keto-phenylpyruvate => 2-oxoglutarate + L-phenylalanine  (cytoplasm)
   Genes: ARO8 [YGL202W]

711. r_0681_forward
   2-oxoglutarate + erythro-4-hydroxy-L-glutamic acid => L-glutamate + 4-hydroxy-2-oxoglutarate  (cytoplasm)
   Genes: AAT2 [YLR027C]

712. r_0918_forward
   L-glutamate + 3-phospho-hydroxypyruvate => 2-oxoglutarate + 3-phospho-serine  (cytoplasm)
   Genes: SER1 [YOR184W]

713. r_0699_forward
   2-oxoglutarate + L-leucine => L-glutamate + 4-methyl-2-oxopentanoate  (cytoplasm)
   Genes: BAT2 [YJR148W]

714. r_0989_forward
   H+ + NADPH + L-glutamate + L-allysine => H2O + NADP(+) + L-saccharopine  (cytoplasm)
   Genes: LYS9 [YNR050C]

715. r_0988_forward
   NAD + H2O + L-saccharopine => H+ + NADH + 2-oxoglutarate + L-lysine  (cytoplasm)
   Genes: LYS1 [YIR034C]

716. r_0819_forward
   2-oxoglutarate + ornithine => L-glutamate + L-glutamic 5-semialdehyde  (cytoplasm)
   Genes: CAR2 [YLR438W]

717. r_1031_forward
   L-glutamate + ATP + THF => H+ + phosphate + ADP + 5,6,7,8-tetrahydrofolyl-L-glutamic acid  (cytoplasm)
   Genes: MET7 [YOR241W]

718. r_1031_reverse
   H+ + phosphate + ADP + 5,6,7,8-tetrahydrofolyl-L-glutamic acid => L-glutamate + ATP + THF  (cytoplasm)
   Genes: MET7 [YOR241W]

719. r_1087_reverse
   L-glutamate + 3-methyl-2-oxobutanoate => 2-oxoglutarate + L-valine  (cytoplasm)
   Genes: BAT2 [YJR148W]

720. r_0851_forward
   2-oxoglutarate + L-phenylalanine => L-glutamate + keto-phenylpyruvate  (cytoplasm)
   Genes: ARO8 [YGL202W]

721. r_0854_forward
   H+ + keto-phenylpyruvate => CO2 + phenylacetaldehyde  (cytoplasm)
   Genes: ARO10 [YDR380W]

722. r_0169_forward
   H+ + NADH + phenylacetaldehyde => NAD + 2-phenylethanol  (cytoplasm)
   Genes: ADH5 [YBR145W]

723. r_0162_forward
   acetyl-CoA + 2-phenylethanol => CoA + phenethyl acetate  (cytoplasm)
   Genes: ATF2 [YGR177C]

724. r_0162_forward
   acetyl-CoA + 2-phenylethanol => CoA + phenethyl acetate  (cytoplasm)
   Genes: ATF1 [YOR377W]

725. r_0169_forward
   H+ + NADH + phenylacetaldehyde => NAD + 2-phenylethanol  (cytoplasm)
   Genes: SFA1 [YDL168W]

726. r_0169_forward
   H+ + NADH + phenylacetaldehyde => NAD + 2-phenylethanol  (cytoplasm)
   Genes: ADH1 [YOL086C]

727. r_0171_forward
   H+ + NADPH + phenylacetaldehyde => NADP(+) + 2-phenylethanol  (cytoplasm)
   Genes: ADH7 [YCR105W]

728. r_0171_forward
   H+ + NADPH + phenylacetaldehyde => NADP(+) + 2-phenylethanol  (cytoplasm)
   Genes: ADH6 [YMR318C]

729. r_0185_forward
   NAD + H2O + phenylacetaldehyde => 2 H+ + NADH + phenylacetic acid  (cytoplasm)
   Genes: ALD3 [YMR169C]

730. r_0185_forward
   NAD + H2O + phenylacetaldehyde => 2 H+ + NADH + phenylacetic acid  (cytoplasm)
   Genes: ALD2 [YMR170C]

731. r_2118_forward
   L-tryptophan + keto-phenylpyruvate => indole-3-pyruvate + L-phenylalanine  (cytoplasm)
   Genes: ARO9 [YHR137W]

732. r_0567_forward
   H+ + indole-3-pyruvate => CO2 + indol-3-ylacetaldehyde  (cytoplasm)
   Genes: PDC6 [YGR087C]

733. r_0186_forward
   H+ + NADH + indol-3-ylacetaldehyde => NAD + tryptophol  (cytoplasm)
   Genes: ADH5 [YBR145W]

734. r_0186_forward
   H+ + NADH + indol-3-ylacetaldehyde => NAD + tryptophol  (cytoplasm)
   Genes: SFA1 [YDL168W]

735. r_0186_forward
   H+ + NADH + indol-3-ylacetaldehyde => NAD + tryptophol  (cytoplasm)
   Genes: ADH1 [YOL086C]

736. r_0567_forward
   H+ + indole-3-pyruvate => CO2 + indol-3-ylacetaldehyde  (cytoplasm)
   Genes: PDC1 [YLR044C]

737. r_0567_forward
   H+ + indole-3-pyruvate => CO2 + indol-3-ylacetaldehyde  (cytoplasm)
   Genes: PDC5 [YLR134W]

738. r_1029_forward
   2-oxoglutarate + oxygen + taurine => H+ + CO2 + succinate + sulphite + aminoacetaldehyde  (cytoplasm)
   Genes: JLP1 [YLL057C]

739. r_1056_forward
   2-oxoglutarate + L-tryptophan => L-glutamate + indole-3-pyruvate  (cytoplasm)
   Genes: ARO8 [YGL202W]

740. r_1063_reverse
   2-oxoglutarate + L-tyrosine => L-glutamate + 3-(4-hydroxyphenyl)pyruvate  (cytoplasm)
   Genes: ARO8 [YGL202W]

741. r_1887_forward
   L-glutamic 5-semialdehyde => H+ + H2O + 1-pyrroline-5-carboxylate  (cytoplasm)

742. r_0957_forward
   2 H+ + NADPH + 1-pyrroline-5-carboxylate => NADP(+) + L-proline  (cytoplasm)
   Genes: PRO3 [YER023W]

743. r_1887_reverse
   H+ + H2O + 1-pyrroline-5-carboxylate => L-glutamic 5-semialdehyde  (cytoplasm)

744. r_0072_forward
   H+ + 4-methyl-2-oxopentanoate => CO2 + 3-methylbutanal  (cytoplasm)
   Genes: THI3 [YDL080C]

745. r_0179_forward
   H+ + NADH + 3-methylbutanal => NAD + isoamylol  (cytoplasm)
   Genes: ADH5 [YBR145W]

746. r_0160_forward
   acetyl-CoA + isoamylol => CoA + isoamyl acetate  (cytoplasm)
   Genes: ATF2 [YGR177C]

747. r_0656_forward
   H2O + isoamyl acetate => H+ + acetate + isoamylol  (cytoplasm)
   Genes: IAH1 [YOR126C]

748. r_0160_forward
   acetyl-CoA + isoamylol => CoA + isoamyl acetate  (cytoplasm)
   Genes: ATF1 [YOR377W]

749. r_0179_forward
   H+ + NADH + 3-methylbutanal => NAD + isoamylol  (cytoplasm)
   Genes: SFA1 [YDL168W]

750. r_0179_forward
   H+ + NADH + 3-methylbutanal => NAD + isoamylol  (cytoplasm)
   Genes: ADH1 [YOL086C]

751. r_0181_forward
   H+ + NADPH + 3-methylbutanal => NADP(+) + isoamylol  (cytoplasm)
   Genes: ADH7 [YCR105W]

752. r_0181_forward
   H+ + NADPH + 3-methylbutanal => NADP(+) + isoamylol  (cytoplasm)
   Genes: ADH6 [YMR318C]

753. r_0917_forward
   H2O + 3-phospho-serine => phosphate + L-serine  (cytoplasm)
   Genes: SER2 [YGR208W]

754. r_0689_forward
   L-serine => pyruvate + ammonium  (cytoplasm)
   Genes: CHA1 [YCL064C]

755. r_0992_forward
   acetyl-CoA + L-serine => CoA + O-acetyl-L-serine  (cytoplasm)

756. Ser AGA UCU loading (Ser_AGA_AGA_loading_YHR011WUCU_)
   ATP + L-serine + tRNA Ser AGA UCU transcript ac4C 12 D 16 D 20 m22G 26 Y 39 m5C 48 Y 55 CCA Gm 18 D 21 m3C 32 I 34 i6A 37 Um 44 m5U 54 => AMP + diphosphate + Ser-tRNA(UCU)  (cytoplasm)
   Genes: DIA4 [YHR011W]

757. biosynthesis of YBR196C Peptide (YBR196C_translation)
   2263 H2O + 1153 ATP + 1110 GTP + 2 Ala-tRNA(GCA) + 12 Ala-tRNA(GCC) + 34 Ala-tRNA(GCU) + 6 Arg-tRNA(AGA) + 4 Arg-tRNA(CGU) + 33 Asn-tRNA(AAC) + 4 Asn-tRNA(AAU) + 12 Asp-tRNA(GAC) + 13 Asp-tRNA(GAU) + 20 Gln-tRNA(CAA) + 30 Glu-tRNA(GAA) + 5 Glu-tRNA(GAG) + 2 Gly-tRNA(GGC) + 39 Gly-tRNA(GGU) + 13 His-tRNA(CAC) + 5 His-tRNA(CAU) + 12 Ile-tRNA(AUC) + 18 Ile-tRNA(AUU) + 2 Leu-tRNA(CUG) + 4 Leu-tRNA(UUA) + 41 Leu-tRNA(UUG) + 10 Lys-tRNA(AAA) + 30 Lys-tRNA(AAG) + Met1-tRNA(AUG1) + 9 Met2-tRNA(AUG) + 26 Phe-tRNA(UUC) + 8 Phe-tRNA(UUU) + 16 Pro-tRNA(CCA) + 5 Ser-tRNA(UCA) + 9 Ser-tRNA(UCC) + 2 Ser-tRNA(UCG) + 21 Ser-tRNA(UCU) + Thr-tRNA(ACA) + 18 Thr-tRNA(ACC) + 23 Thr-tRNA(ACU) + 9 Trp-tRNA(UGG) + 12 Tyr-tRNA(UAC) + 4 Tyr-tRNA(UAU) + 20 Val-tRNA(GUC) + Val-tRNA(GUG) + 17 Val-tRNA(GUU) + Ser-tRNA(AGU) => 2263 H+ + 2263 phosphate + 1153 ADP + 1110 GDP + 10 tRNA(AAA) + 33 tRNA(AAC) + 30 tRNA(AAG) + 4 tRNA(AAU) + tRNA(ACA) + 18 tRNA(ACC) + 23 tRNA(ACU) + 6 tRNA(AGA) + 12 tRNA(AUC) + 9 tRNA(AUG) + tRNA(AUG1) + 18 tRNA(AUU) + 20 tRNA(CAA) + 13 tRNA(CAC) + 5 tRNA(CAU) + 16 tRNA(CCA) + 4 tRNA(CGU) + 2 tRNA(CUG) + 30 tRNA(GAA) + 12 tRNA(GAC) + 5 tRNA(GAG) + 13 tRNA(GAU) + 2 tRNA(GCA) + 12 tRNA(GCC) + 34 tRNA(GCU) + 2 tRNA(GGC) + 39 tRNA(GGU) + 20 tRNA(GUC) + tRNA(GUG) + 17 tRNA(GUU) + 12 tRNA(UAC) + 4 tRNA(UAU) + 5 tRNA(UCA) + 9 tRNA(UCC) + 2 tRNA(UCG) + 21 tRNA(UCU) + 9 tRNA(UGG) + 4 tRNA(UUA) + 26 tRNA(UUC) + 41 tRNA(UUG) + 8 tRNA(UUU) + tRNA(AGU) + YBR196C_peptide  (cytoplasm)
   Genes: Ribosome

758. YBR196C folding (YBR196C_folding_cytoplasm)
   YBR196C_peptide => YBR196C_folding  (cytoplasm)

759. YBR196C Misfolding (YBR196C_misfolding_cytoplasm)
   YBR196C_folding => YBR196C_misfolding  (cytoplasm)

760. YBR196C refolding (YBR196C_refolding_cytoplasm)
   YBR196C_misfolding => YBR196C_folding  (cytoplasm)

761. YBR196C complex formation from its foldings (YBR196C_complex_formation_cytoplasm)
   2 YBR196C_folding => YBR196C_complex  (cytoplasm)

762. YBR196C complex degradation_cytoplasm (YBR196C_complex_degradation_cytoplasm)
   YBR196C_complex => 2 YBR196C_subunit  (cytoplasm)

763. degradation of YBR196C Peptide (YBR196C_subunit_degradation)
   720 H2O + 720 ATP + YBR196C_subunit => 720 H+ + 720 phosphate + 35 L-glutamate + 10 L-methionine + 48 L-alanine + 20 L-glutamine + 720 ADP + 25 L-aspartate + 41 L-glycine + 10 L-arginine + 37 L-asparagine + 38 L-serine + 18 L-histidine + 30 L-isoleucine + 16 L-proline + 42 L-threonine + 9 L-tryptophan + 16 L-tyrosine + 47 L-leucine + 40 L-lysine + 34 L-phenylalanine + 38 L-valine  (cytoplasm)
   Genes: Proteasome

764. r_0250_forward
   H2O + L-glutamine + 2 ATP + bicarbonate => 2 H+ + phosphate + L-glutamate + 2 ADP + carbamoyl phosphate  (cytoplasm)
   Genes: YJR109C:YOR303W

765. r_0306_forward
   H2O + L-glutamine + ATP + UTP => 2 H+ + phosphate + L-glutamate + ADP + CTP  (cytoplasm)
   Genes: URA7 [YBL039C]

766. tRNA_Gly_GCC adding CCA to the tRNA (tRNA_Gly_GCC_adding_CCA)
   ATP + 2 CTP + tRNA Gly GCC GGU transcript m1G 9 Y 13 D 16 D 20 Y 38 m5C 49 Y 55 => 3 diphosphate + tRNA Gly GCC GGU transcript m1G 9 Y 13 D 16 D 20 Y 38 m5C 49 Y 55 CCA  (cytoplasm)

767. tRNA_Gly_GCC_GGU_Cm_4
   S-adenosyl-L-methionine + tRNA Gly GCC GGU transcript m1G 9 Y 13 D 16 D 20 Y 38 m5C 49 Y 55 CCA => H+ + S-adenosyl-L-homocysteine + tRNA Gly GCC GGU transcript m1G 9 Y 13 D 16 D 20 Y 38 m5C 49 Y 55 CCA Cm 4  (cytoplasm)

768. tRNA_Gly_GCC_GGU_Y_32
   tRNA Gly GCC GGU transcript m1G 9 Y 13 D 16 D 20 Y 38 m5C 49 Y 55 CCA Cm 4 => tRNA Gly GCC GGU transcript m1G 9 Y 13 D 16 D 20 Y 38 m5C 49 Y 55 CCA Cm 4 Y 32  (cytoplasm)

769. tRNA_Gly_GCC_GGU_m5U_54
   S-adenosyl-L-methionine + tRNA Gly GCC GGU transcript m1G 9 Y 13 D 16 D 20 Y 38 m5C 49 Y 55 CCA Cm 4 Y 32 => H+ + S-adenosyl-L-homocysteine + tRNA Gly GCC GGU transcript m1G 9 Y 13 D 16 D 20 Y 38 m5C 49 Y 55 CCA Cm 4 Y 32 m5U 54  (cytoplasm)

770. Gly GCC GCC loadingGGU (Gly_GCC_GCC_loading_YPR081CGGU_)
   ATP + L-glycine + tRNA Gly GCC GGU transcript m1G 9 Y 13 D 16 D 20 Y 38 m5C 49 Y 55 CCA Cm 4 Y 32 m5U 54 => AMP + diphosphate + Gly-tRNA(GGU)  (cytoplasm)
   Genes: GRS2 [YPR081C]

771. biosynthesis of YBR218C Peptide (YBR218C_translation)
   4805 H2O + 2443 ATP + 2362 GTP + 29 Ala-tRNA(GCA) + 30 Ala-tRNA(GCC) + 4 Ala-tRNA(GCG) + 39 Ala-tRNA(GCU) + 45 Arg-tRNA(AGA) + 15 Arg-tRNA(CGU) + 21 Asn-tRNA(AAC) + 25 Asn-tRNA(AAU) + 38 Asp-tRNA(GAC) + 37 Asp-tRNA(GAU) + 41 Gln-tRNA(CAA) + 7 Gln-tRNA(CAG) + 63 Glu-tRNA(GAA) + 12 Glu-tRNA(GAG) + 9 Gly-tRNA(GGC) + 7 Gly-tRNA(GGG) + 68 Gly-tRNA(GGU) + 12 His-tRNA(CAC) + 18 His-tRNA(CAU) + 5 Ile-tRNA(AUA) + 31 Ile-tRNA(AUC) + 37 Ile-tRNA(AUU) + 15 Leu-tRNA(CUA) + 2 Leu-tRNA(CUC) + 15 Leu-tRNA(CUG) + 9 Leu-tRNA(CUU) + 27 Leu-tRNA(UUA) + 41 Leu-tRNA(UUG) + 30 Lys-tRNA(AAA) + 39 Lys-tRNA(AAG) + Met1-tRNA(AUG1) + 24 Met2-tRNA(AUG) + 26 Phe-tRNA(UUC) + 17 Phe-tRNA(UUU) + 35 Pro-tRNA(CCA) + 6 Pro-tRNA(CCC) + 9 Pro-tRNA(CCU) + 2 Ser-tRNA(AGC) + 13 Ser-tRNA(UCA) + 9 Ser-tRNA(UCC) + 5 Ser-tRNA(UCG) + 30 Ser-tRNA(UCU) + 10 Thr-tRNA(ACA) + 23 Thr-tRNA(ACC) + 27 Thr-tRNA(ACU) + 8 Trp-tRNA(UGG) + 19 Tyr-tRNA(UAC) + 13 Tyr-tRNA(UAU) + 6 Val-tRNA(GUA) + 22 Val-tRNA(GUC) + 18 Val-tRNA(GUG) + 50 Val-tRNA(GUU) + 4 Arg-tRNA(AGG) + Arg-tRNA(CGC) + 4 Cys-tRNA(UGC) + 8 Cys-tRNA(UGU) + 6 Gly-tRNA(GGA) + 5 Pro-tRNA(CCG) + 6 Ser-tRNA(AGU) + 2 Thr-tRNA(ACG) => 4805 H+ + 4805 phosphate + 2443 ADP + 2362 GDP + 30 tRNA(AAA) + 21 tRNA(AAC) + 39 tRNA(AAG) + 25 tRNA(AAU) + 10 tRNA(ACA) + 23 tRNA(ACC) + 27 tRNA(ACU) + 45 tRNA(AGA) + 2 tRNA(AGC) + 5 tRNA(AUA) + 31 tRNA(AUC) + 24 tRNA(AUG) + tRNA(AUG1) + 37 tRNA(AUU) + 41 tRNA(CAA) + 12 tRNA(CAC) + 7 tRNA(CAG) + 18 tRNA(CAU) + 35 tRNA(CCA) + 6 tRNA(CCC) + 9 tRNA(CCU) + 15 tRNA(CGU) + 15 tRNA(CUA) + 2 tRNA(CUC) + 15 tRNA(CUG) + 9 tRNA(CUU) + 63 tRNA(GAA) + 38 tRNA(GAC) + 12 tRNA(GAG) + 37 tRNA(GAU) + 29 tRNA(GCA) + 30 tRNA(GCC) + 4 tRNA(GCG) + 39 tRNA(GCU) + 9 tRNA(GGC) + 7 tRNA(GGG) + 68 tRNA(GGU) + 6 tRNA(GUA) + 22 tRNA(GUC) + 18 tRNA(GUG) + 50 tRNA(GUU) + 19 tRNA(UAC) + 13 tRNA(UAU) + 13 tRNA(UCA) + 9 tRNA(UCC) + 5 tRNA(UCG) + 30 tRNA(UCU) + 8 tRNA(UGG) + 27 tRNA(UUA) + 26 tRNA(UUC) + 41 tRNA(UUG) + 17 tRNA(UUU) + 2 tRNA(ACG) + 4 tRNA(AGG) + 6 tRNA(AGU) + 5 tRNA(CCG) + tRNA(CGC) + 6 tRNA(GGA) + 4 tRNA(UGC) + 8 tRNA(UGU) + YBR218C_peptide  (cytoplasm)
   Genes: Ribosome

772. YBR218C folding (YBR218C_folding_cytoplasm)
   YBR218C_peptide => YBR218C_folding  (cytoplasm)

773. YBR218C Misfolding (YBR218C_misfolding_cytoplasm)
   YBR218C_folding => YBR218C_misfolding  (cytoplasm)

774. YBR218C refolding (YBR218C_refolding_cytoplasm)
   YBR218C_misfolding => YBR218C_folding  (cytoplasm)

775. YBR218C complex formation from its foldings (YBR218C_complex_formation_cytoplasm)
   4 YBR218C_folding => YBR218C_complex  (cytoplasm)

776. YBR218C complex degradation_cytoplasm (YBR218C_complex_degradation_cytoplasm)
   YBR218C_complex => 4 YBR218C_subunit  (cytoplasm)

777. degradation of YBR218C Peptide (YBR218C_subunit_degradation)
   1534 H2O + 1534 ATP + YBR218C_subunit => 1534 H+ + 1534 phosphate + 75 L-glutamate + 25 L-methionine + 102 L-alanine + 48 L-glutamine + 1534 ADP + 75 L-aspartate + 90 L-glycine + 65 L-arginine + 46 L-asparagine + 65 L-serine + 12 L-cysteine + 30 L-histidine + 73 L-isoleucine + 55 L-proline + 62 L-threonine + 8 L-tryptophan + 32 L-tyrosine + 109 L-leucine + 69 L-lysine + 43 L-phenylalanine + 96 L-valine  (cytoplasm)
   Genes: Proteasome

778. r_0306_forward
   H2O + L-glutamine + ATP + UTP => 2 H+ + phosphate + L-glutamate + ADP + CTP  (cytoplasm)
   Genes: URA8 [YJR103W]

779. tRNA_Gly_GCC adding CCA to the tRNA (tRNA_Gly_GCC_adding_CCA)
   ATP + 2 CTP + tRNA Gly GCC GGC transcript m1G 9 Y 13 D 16 D 20 Y 38 m5C 49 Y 55 => 3 diphosphate + tRNA Gly GCC GGC transcript m1G 9 Y 13 D 16 D 20 Y 38 m5C 49 Y 55 CCA  (cytoplasm)

780. tRNA_Gly_GCC_GGC_Cm_4
   S-adenosyl-L-methionine + tRNA Gly GCC GGC transcript m1G 9 Y 13 D 16 D 20 Y 38 m5C 49 Y 55 CCA => H+ + S-adenosyl-L-homocysteine + tRNA Gly GCC GGC transcript m1G 9 Y 13 D 16 D 20 Y 38 m5C 49 Y 55 CCA Cm 4  (cytoplasm)

781. tRNA_Gly_GCC_GGC_Y_32
   tRNA Gly GCC GGC transcript m1G 9 Y 13 D 16 D 20 Y 38 m5C 49 Y 55 CCA Cm 4 => tRNA Gly GCC GGC transcript m1G 9 Y 13 D 16 D 20 Y 38 m5C 49 Y 55 CCA Cm 4 Y 32  (cytoplasm)

782. tRNA_Gly_GCC_GGC_m5U_54
   S-adenosyl-L-methionine + tRNA Gly GCC GGC transcript m1G 9 Y 13 D 16 D 20 Y 38 m5C 49 Y 55 CCA Cm 4 Y 32 => H+ + S-adenosyl-L-homocysteine + tRNA Gly GCC GGC transcript m1G 9 Y 13 D 16 D 20 Y 38 m5C 49 Y 55 CCA Cm 4 Y 32 m5U 54  (cytoplasm)

783. Gly GCC GCC loadingGGC (Gly_GCC_GCC_loading_YPR081CGGC_)
   ATP + L-glycine + tRNA Gly GCC GGC transcript m1G 9 Y 13 D 16 D 20 Y 38 m5C 49 Y 55 CCA Cm 4 Y 32 m5U 54 => AMP + diphosphate + Gly-tRNA(GGC)  (cytoplasm)
   Genes: GRS2 [YPR081C]

784. biosynthesis of YBR244W Peptide (YBR244W_translation)
   696 H2O + 370 ATP + 326 GTP + Ala-tRNA(GCA) + Ala-tRNA(GCC) + Ala-tRNA(GCU) + Arg-tRNA(AGA) + Asn-tRNA(AAC) + 7 Asn-tRNA(AAU) + 4 Asp-tRNA(GAC) + 5 Asp-tRNA(GAU) + 7 Gln-tRNA(CAA) + 4 Gln-tRNA(CAG) + 10 Glu-tRNA(GAA) + 5 Gly-tRNA(GGC) + 3 Gly-tRNA(GGG) + 4 Gly-tRNA(GGU) + Ile-tRNA(AUA) + 2 Ile-tRNA(AUC) + 4 Ile-tRNA(AUU) + 2 Leu-tRNA(CUA) + Leu-tRNA(CUC) + 2 Leu-tRNA(CUG) + 5 Leu-tRNA(UUA) + 5 Leu-tRNA(UUG) + 11 Lys-tRNA(AAA) + 11 Lys-tRNA(AAG) + Met1-tRNA(AUG1) + Met2-tRNA(AUG) + 6 Phe-tRNA(UUC) + 7 Phe-tRNA(UUU) + 3 Pro-tRNA(CCA) + 2 Ser-tRNA(AGC) + 5 Ser-tRNA(UCC) + Ser-tRNA(UCG) + 4 Ser-tRNA(UCU) + 3 Thr-tRNA(ACA) + Thr-tRNA(ACC) + Trp-tRNA(UGG) + Tyr-tRNA(UAC) + 6 Tyr-tRNA(UAU) + Val-tRNA(GUA) + 2 Val-tRNA(GUC) + 8 Val-tRNA(GUU) + 3 Cys-tRNA(UGC) + Cys-tRNA(UGU) + Gly-tRNA(GGA) + 2 Pro-tRNA(CCG) + 2 Ser-tRNA(AGU) + 2 Thr-tRNA(ACG) => 696 H+ + 696 phosphate + 370 ADP + 326 GDP + 11 tRNA(AAA) + tRNA(AAC) + 11 tRNA(AAG) + 7 tRNA(AAU) + 3 tRNA(ACA) + tRNA(ACC) + tRNA(AGA) + 2 tRNA(AGC) + tRNA(AUA) + 2 tRNA(AUC) + tRNA(AUG) + tRNA(AUG1) + 4 tRNA(AUU) + 7 tRNA(CAA) + 4 tRNA(CAG) + 3 tRNA(CCA) + 2 tRNA(CUA) + tRNA(CUC) + 2 tRNA(CUG) + 10 tRNA(GAA) + 4 tRNA(GAC) + 5 tRNA(GAU) + tRNA(GCA) + tRNA(GCC) + tRNA(GCU) + 5 tRNA(GGC) + 3 tRNA(GGG) + 4 tRNA(GGU) + tRNA(GUA) + 2 tRNA(GUC) + 8 tRNA(GUU) + tRNA(UAC) + 6 tRNA(UAU) + 5 tRNA(UCC) + tRNA(UCG) + 4 tRNA(UCU) + tRNA(UGG) + 5 tRNA(UUA) + 6 tRNA(UUC) + 5 tRNA(UUG) + 7 tRNA(UUU) + 2 tRNA(ACG) + 2 tRNA(AGU) + 2 tRNA(CCG) + tRNA(GGA) + 3 tRNA(UGC) + tRNA(UGU) + YBR244W_peptide  (cytoplasm)
   Genes: Ribosome

785. YBR244W folding (YBR244W_folding_cytoplasm)
   YBR244W_peptide => YBR244W_folding  (cytoplasm)

786. YBR244W Misfolding (YBR244W_misfolding_cytoplasm)
   YBR244W_folding => YBR244W_misfolding  (cytoplasm)

787. YBR244W refolding (YBR244W_refolding_cytoplasm)
   YBR244W_misfolding => YBR244W_folding  (cytoplasm)

788. YBR244W complex formation from its foldings (YBR244W_complex_formation_cytoplasm)
   YBR244W_folding => YBR244W_complex  (cytoplasm)

789. YBR244W complex degradation_cytoplasm (YBR244W_complex_degradation_cytoplasm)
   YBR244W_complex => YBR244W_subunit  (cytoplasm)

790. degradation of YBR244W Peptide (YBR244W_subunit_degradation)
   210 H2O + 210 ATP + YBR244W_subunit => 210 H+ + 210 phosphate + 10 L-glutamate + 2 L-methionine + 3 L-alanine + 11 L-glutamine + 210 ADP + 9 L-aspartate + 13 L-glycine + L-arginine + 8 L-asparagine + 14 L-serine + 4 L-cysteine + 7 L-isoleucine + 5 L-proline + 6 L-threonine + L-tryptophan + 7 L-tyrosine + 15 L-leucine + 22 L-lysine + 13 L-phenylalanine + 11 L-valine  (cytoplasm)
   Genes: Proteasome

791. r_0475_forward
   H2O + L-glutamine => ammonium + L-glutamate  (cytoplasm)

792. r_0477_forward
   L-glutamine + D-fructose 6-phosphate => L-glutamate + alpha-D-glucosamine 6-phosphate  (cytoplasm)
   Genes: GFA1 [YKL104C]

793. r_0465_forward
   H2O + alpha-D-glucosamine 6-phosphate => ammonium + D-fructose 6-phosphate  (cytoplasm)

794. r_0723_reverse
   D-fructose 6-phosphate => D-mannose 6-phosphate  (cytoplasm)
   Genes: PMI40 [YER003C]

795. r_0723_forward
   D-mannose 6-phosphate => D-fructose 6-phosphate  (cytoplasm)
   Genes: PMI40 [YER003C]

796. r_0886_forward
   ATP + D-fructose 6-phosphate => H+ + ADP + D-fructose 1,6-bisphosphate  (cytoplasm)
   Genes: YGR240C:YMR205C

797. r_0450_forward
   D-fructose 1,6-bisphosphate => dihydroxyacetone phosphate + glyceraldehyde 3-phosphate  (cytoplasm)
   Genes: FBA1 [YKL060C]

798. r_0491_forward
   H+ + NADH + dihydroxyacetone phosphate => NAD + glycerol 3-phosphate  (cytoplasm)
   Genes: GPD1 [YDL022W]

799. r_0491_forward
   H+ + NADH + dihydroxyacetone phosphate => NAD + glycerol 3-phosphate  (cytoplasm)
   Genes: GPD2 [YOL059W]

800. r_0990_reverse
   D-erythrose 4-phosphate + dihydroxyacetone phosphate => sedoheptulose 1,7-bisphosphate  (cytoplasm)
   Genes: FBA1 [YKL060C]

801. r_0990_forward
   sedoheptulose 1,7-bisphosphate => D-erythrose 4-phosphate + dihydroxyacetone phosphate  (cytoplasm)
   Genes: FBA1 [YKL060C]

802. r_0042_forward
   H2O + D-erythrose 4-phosphate + phosphoenolpyruvate => phosphate + 7-phospho-2-dehydro-3-deoxy-D-arabino-heptonic acid  (cytoplasm)
   Genes: ARO3 [YDR035W]

803. r_1048_reverse
   D-erythrose 4-phosphate + D-fructose 6-phosphate => glyceraldehyde 3-phosphate + sedoheptulose 7-phosphate  (cytoplasm)
   Genes: TAL1 [YLR354C]

804. r_0486_forward
   NAD + phosphate + glyceraldehyde 3-phosphate => H+ + NADH + 1,3-bisphospho-D-glycerate  (cytoplasm)
   Genes: TDH3 [YGR192C]

805. r_0356_forward
   1,3-bisphospho-D-glycerate => H+ + 2,3-bisphospho-D-glyceric acid  (cytoplasm)
   Genes: GPM1 [YKL152C]

806. r_0356_reverse
   H+ + 2,3-bisphospho-D-glyceric acid => 1,3-bisphospho-D-glycerate  (cytoplasm)
   Genes: GPM1 [YKL152C]

807. r_0486_reverse
   H+ + NADH + 1,3-bisphospho-D-glycerate => NAD + phosphate + glyceraldehyde 3-phosphate  (cytoplasm)
   Genes: TDH3 [YGR192C]

808. r_0486_forward
   NAD + phosphate + glyceraldehyde 3-phosphate => H+ + NADH + 1,3-bisphospho-D-glycerate  (cytoplasm)
   Genes: TDH1 [YJL052W]

809. r_0486_reverse
   H+ + NADH + 1,3-bisphospho-D-glycerate => NAD + phosphate + glyceraldehyde 3-phosphate  (cytoplasm)
   Genes: TDH1 [YJL052W]

810. r_0486_forward
   NAD + phosphate + glyceraldehyde 3-phosphate => H+ + NADH + 1,3-bisphospho-D-glycerate  (cytoplasm)
   Genes: TDH2 [YJR009C]

811. r_0486_reverse
   H+ + NADH + 1,3-bisphospho-D-glycerate => NAD + phosphate + glyceraldehyde 3-phosphate  (cytoplasm)
   Genes: TDH2 [YJR009C]

812. r_1048_forward
   glyceraldehyde 3-phosphate + sedoheptulose 7-phosphate => D-erythrose 4-phosphate + D-fructose 6-phosphate  (cytoplasm)
   Genes: TAL1 [YLR354C]

813. r_1050_forward
   D-erythrose 4-phosphate + D-xylulose 5-phosphate => D-fructose 6-phosphate + glyceraldehyde 3-phosphate  (cytoplasm)
   Genes: TKL2 [YBR117C]

814. r_1050_reverse
   D-fructose 6-phosphate + glyceraldehyde 3-phosphate => D-erythrose 4-phosphate + D-xylulose 5-phosphate  (cytoplasm)
   Genes: TKL2 [YBR117C]

815. r_1050_forward
   D-erythrose 4-phosphate + D-xylulose 5-phosphate => D-fructose 6-phosphate + glyceraldehyde 3-phosphate  (cytoplasm)
   Genes: TKL1 [YPR074C]

816. r_1050_reverse
   D-fructose 6-phosphate + glyceraldehyde 3-phosphate => D-erythrose 4-phosphate + D-xylulose 5-phosphate  (cytoplasm)
   Genes: TKL1 [YPR074C]

817. r_0984_reverse
   D-xylulose 5-phosphate => D-ribulose 5-phosphate  (cytoplasm)
   Genes: RPE1 [YJL121C]

818. r_0984_forward
   D-ribulose 5-phosphate => D-xylulose 5-phosphate  (cytoplasm)
   Genes: RPE1 [YJL121C]

819. r_1049_forward
   ribose-5-phosphate + D-xylulose 5-phosphate => glyceraldehyde 3-phosphate + sedoheptulose 7-phosphate  (cytoplasm)
   Genes: TKL2 [YBR117C]

820. r_1049_reverse
   glyceraldehyde 3-phosphate + sedoheptulose 7-phosphate => ribose-5-phosphate + D-xylulose 5-phosphate  (cytoplasm)
   Genes: TKL2 [YBR117C]

821. r_0916_forward
   ATP + ribose-5-phosphate => H+ + AMP + PRPP  (cytoplasm)
   Genes: YHL011C:YKL181W

822. r_0562_forward
   hypoxanthine + PRPP => IMP + diphosphate  (cytoplasm)
   Genes: HPT1 [YDR399W]

823. r_0077_forward
   H2O + IMP => phosphate + inosine  (cytoplasm)
   Genes: ISN1 [YOR155C]

824. r_0951_forward
   phosphate + inosine => hypoxanthine + alpha-D-ribose 1-phosphate  (cytoplasm)
   Genes: PNP1 [YLR209C]

825. r_0951_reverse
   hypoxanthine + alpha-D-ribose 1-phosphate => phosphate + inosine  (cytoplasm)
   Genes: PNP1 [YLR209C]

826. r_1850_forward
   ATP + inosine => H+ + IMP + ADP  (cytoplasm)

827. r_0565_forward
   NAD + H2O + IMP => H+ + NADH + xanthosine-5-phosphate  (cytoplasm)
   Genes: IMD2 [YHR216W]

828. r_1620_forward
   H2O + xanthosine-5-phosphate => phosphate + xanthosine  (cytoplasm)

829. r_0565_forward
   NAD + H2O + IMP => H+ + NADH + xanthosine-5-phosphate  (cytoplasm)
   Genes: IMD3 [YLR432W]

830. r_0565_forward
   NAD + H2O + IMP => H+ + NADH + xanthosine-5-phosphate  (cytoplasm)
   Genes: IMD4 [YML056C]

831. r_0570_reverse
   H2O + IMP => phosphoribosyl-formamido-carboxamide  (cytoplasm)
   Genes: ADE16 [YLR028C]

832. r_0570_forward
   phosphoribosyl-formamido-carboxamide => H2O + IMP  (cytoplasm)
   Genes: ADE16 [YLR028C]

833. r_0570_reverse
   H2O + IMP => phosphoribosyl-formamido-carboxamide  (cytoplasm)
   Genes: ADE17 [YMR120C]

834. r_0570_forward
   phosphoribosyl-formamido-carboxamide => H2O + IMP  (cytoplasm)
   Genes: ADE17 [YMR120C]

835. r_0949_reverse
   guanine + alpha-D-ribose 1-phosphate => phosphate + guanosine  (cytoplasm)
   Genes: PNP1 [YLR209C]

836. r_1821_forward
   ATP + guanosine => H+ + GMP + ADP  (cytoplasm)

837. r_2031_reverse
   uracil + alpha-D-ribose 1-phosphate => phosphate + uridine  (cytoplasm)

838. r_1077_forward
   ATP + uridine => H+ + ADP + UMP  (cytoplasm)
   Genes: URK1 [YNR012W]

839. r_0078_forward
   H2O + UMP => phosphate + uridine  (cytoplasm)
   Genes: PHM8 [YER037W]

840. r_1078_forward
   uridine + GTP => H+ + UMP + GDP  (cytoplasm)
   Genes: URK1 [YNR012W]

841. r_0078_forward
   H2O + UMP => phosphate + uridine  (cytoplasm)
   Genes: SDT1 [YGL224C]

842. r_4045_forward
   H2O + uridine => uracil + D-ribose  (cytoplasm)
   Genes: URH1 [YDR400W]

843. r_1074_forward
   PRPP + uracil => UMP + diphosphate  (cytoplasm)
   Genes: FUR1 [YHR128W]

844. r_1072_forward
   ATP + UMP => UDP + ADP  (cytoplasm)
   Genes: URA6 [YKL024C]

845. r_1095_forward
   uracil + ribose-5-phosphate => H2O + pseudouridine 5'-phosphate  (cytoplasm)
   Genes: DEG1 [YFL001W]

846. r_1095_reverse
   H2O + pseudouridine 5'-phosphate => uracil + ribose-5-phosphate  (cytoplasm)
   Genes: DEG1 [YFL001W]

847. r_1095_forward
   uracil + ribose-5-phosphate => H2O + pseudouridine 5'-phosphate  (cytoplasm)
   Genes: PUS2 [YGL063W]

848. r_1095_reverse
   H2O + pseudouridine 5'-phosphate => uracil + ribose-5-phosphate  (cytoplasm)
   Genes: PUS2 [YGL063W]

849. r_1095_forward
   uracil + ribose-5-phosphate => H2O + pseudouridine 5'-phosphate  (cytoplasm)
   Genes: PUS4 [YNL292W]

850. r_1095_reverse
   H2O + pseudouridine 5'-phosphate => uracil + ribose-5-phosphate  (cytoplasm)
   Genes: PUS4 [YNL292W]

851. r_1095_forward
   uracil + ribose-5-phosphate => H2O + pseudouridine 5'-phosphate  (cytoplasm)
   Genes: PUS1 [YPL212C]

852. r_1095_reverse
   H2O + pseudouridine 5'-phosphate => uracil + ribose-5-phosphate  (cytoplasm)
   Genes: PUS1 [YPL212C]

853. r_0982_reverse
   ribose-5-phosphate => D-ribulose 5-phosphate  (cytoplasm)
   Genes: RKI1 [YOR095C]

854. r_1049_forward
   ribose-5-phosphate + D-xylulose 5-phosphate => glyceraldehyde 3-phosphate + sedoheptulose 7-phosphate  (cytoplasm)
   Genes: TKL1 [YPR074C]

855. r_1049_reverse
   glyceraldehyde 3-phosphate + sedoheptulose 7-phosphate => ribose-5-phosphate + D-xylulose 5-phosphate  (cytoplasm)
   Genes: TKL1 [YPR074C]

856. r_1054_reverse
   glyceraldehyde 3-phosphate => dihydroxyacetone phosphate  (cytoplasm)
   Genes: TPI1 [YDR050C]

857. r_1054_forward
   dihydroxyacetone phosphate => glyceraldehyde 3-phosphate  (cytoplasm)
   Genes: TPI1 [YDR050C]

858. r_1936_forward
   dihydroxyacetone phosphate => phosphate + methylglyoxal  (cytoplasm)

859. r_0688_forward
   H+ + NADPH + methylglyoxal => NADP(+) + (S)-lactaldehyde  (cytoplasm)
   Genes: GRE3 [YHR104W]

860. r_0696_forward
   NAD + H2O + (S)-lactaldehyde => 2 H+ + NADH + (S)-lactate  (cytoplasm)

861. r_0688_forward
   H+ + NADPH + methylglyoxal => NADP(+) + (S)-lactaldehyde  (cytoplasm)
   Genes: GRE2 [YOL151W]

862. r_0697_forward
   methylglyoxal + glutathione => (R)-S-lactoylglutathione  (cytoplasm)
   Genes: GLO1 [YML004C]

863. r_0553_forward
   H2O + (R)-S-lactoylglutathione => (R)-lactate + H+ + glutathione  (cytoplasm)
   Genes: GLO2 [YDR272W]

864. r_0483_forward
   hydrogen peroxide + 2 glutathione => 2 H2O + glutathione disulfide  (cytoplasm)
   Genes: GRX2 [YDR513W]

865. r_0481_forward
   H+ + NADPH + glutathione disulfide => NADP(+) + 2 glutathione  (cytoplasm)
   Genes: YDR513W:YPL091W

866. r_0483_forward
   hydrogen peroxide + 2 glutathione => 2 H2O + glutathione disulfide  (cytoplasm)
   Genes: HYR1 [YIR037W]

867. r_0481_forward
   H+ + NADPH + glutathione disulfide => NADP(+) + 2 glutathione  (cytoplasm)
   Genes: YER174C:YPL091W

868. r_0483_forward
   hydrogen peroxide + 2 glutathione => 2 H2O + glutathione disulfide  (cytoplasm)
   Genes: GPX1 [YKL026C]

869. r_0483_reverse
   2 H2O + glutathione disulfide => hydrogen peroxide + 2 glutathione  (cytoplasm)
   Genes: GPX2 [YBR244W]

870. r_0483_reverse
   2 H2O + glutathione disulfide => hydrogen peroxide + 2 glutathione  (cytoplasm)
   Genes: GRX1 [YCL035C]

871. r_0483_reverse
   2 H2O + glutathione disulfide => hydrogen peroxide + 2 glutathione  (cytoplasm)
   Genes: GRX2 [YDR513W]

872. r_0483_reverse
   2 H2O + glutathione disulfide => hydrogen peroxide + 2 glutathione  (cytoplasm)
   Genes: HYR1 [YIR037W]

873. r_0483_reverse
   2 H2O + glutathione disulfide => hydrogen peroxide + 2 glutathione  (cytoplasm)
   Genes: GPX1 [YKL026C]

874. r_0887_forward
   ATP + sedoheptulose 7-phosphate => H+ + ADP + sedoheptulose 1,7-bisphosphate  (cytoplasm)
   Genes: YGR240C:YMR205C

875. r_2126_forward
   sedoheptulose 1,7-bisphosphate => phosphate + sedoheptulose 7-phosphate  (cytoplasm)
   Genes: SHB17 [YKR043C]

876. r_0969_forward
   ATP + D-ribose => H+ + ADP + ribose-5-phosphate  (cytoplasm)
   Genes: RBK1 [YCR036W]

877. r_2031_forward
   phosphate + uridine => uracil + alpha-D-ribose 1-phosphate  (cytoplasm)

878. r_0774_forward
   H+ + PRPP + nicotinate => diphosphate + nicotinic acid D-ribonucleotide  (cytoplasm)
   Genes: NPT1 [YOR209C]

879. r_0785_forward
   H+ + ATP + nicotinic acid D-ribonucleotide => diphosphate + deamido-NAD(+)  (cytoplasm)
   Genes: NMA2 [YGR010W]

880. r_0768_forward
   H2O + L-glutamine + ATP + deamido-NAD(+) => H+ + NAD + L-glutamate + AMP + diphosphate  (cytoplasm)
   Genes: QNS1 [YHR074W]

881. r_0785_forward
   H+ + ATP + nicotinic acid D-ribonucleotide => diphosphate + deamido-NAD(+)  (cytoplasm)
   Genes: NMA1 [YLR328W]

882. r_0786_forward
   2 H+ + PRPP + quinolinate => CO2 + diphosphate + nicotinic acid D-ribonucleotide  (cytoplasm)
   Genes: BNA6 [YFR047C]

883. r_0820_reverse
   PRPP + orotate => diphosphate + orotidine 5'-(dihydrogen phosphate)  (cytoplasm)
   Genes: URA10 [YMR271C]

884. r_0820_forward
   diphosphate + orotidine 5'-(dihydrogen phosphate) => PRPP + orotate  (cytoplasm)
   Genes: URA10 [YMR271C]

885. r_0915_forward
   H2O + L-glutamine + PRPP => L-glutamate + diphosphate + 5-phosphoribosylamine  (cytoplasm)
   Genes: ADE4 [YMR300C]

886. r_0914_forward
   ATP + L-glycine + 5-phosphoribosylamine => H+ + phosphate + ADP + 5-phospho-ribosyl-glycineamide  (cytoplasm)
   Genes: ADE57 [YGL234W]

887. tRNA_Met1_CAT1_AUG1_Arp_64
   PRPP + tRNA Met1 CAT1 AUG1 transcript m1G 9 D 16 m22G 26 m7G 46 D 47 m5C 48 m1A 58 CCA m2G 10 t6A 37 => diphosphate + tRNA Met1 CAT1 AUG1 transcript m1G 9 D 16 m22G 26 m7G 46 D 47 m5C 48 m1A 58 CCA m2G 10 t6A 37 Arp 64  (cytoplasm)

888. r_0821_forward
   H+ + orotidine 5'-(dihydrogen phosphate) => CO2 + UMP  (cytoplasm)
   Genes: URA3 [YEL021W]

889. r_0892_forward
   ADP + 1,3-bisphospho-D-glycerate => ATP + 3-phosphoglycerate  (cytoplasm)
   Genes: PGK1 [YCR012W]

890. r_0891_forward
   NAD + 3-phosphoglycerate => H+ + NADH + 3-phospho-hydroxypyruvate  (cytoplasm)
   Genes: SER3 [YER081W]

891. r_0891_forward
   NAD + 3-phosphoglycerate => H+ + NADH + 3-phospho-hydroxypyruvate  (cytoplasm)
   Genes: SER33 [YIL074C]

892. r_0892_reverse
   ATP + 3-phosphoglycerate => ADP + 1,3-bisphospho-D-glycerate  (cytoplasm)
   Genes: PGK1 [YCR012W]

893. r_0893_forward
   3-phosphoglycerate => 2-phospho-D-glyceric acid  (cytoplasm)
   Genes: GPM1 [YKL152C]

894. r_0366_forward
   2-phospho-D-glyceric acid => H2O + phosphoenolpyruvate  (cytoplasm)
   Genes: ENO1 [YGR254W]

895. r_0366_reverse
   H2O + phosphoenolpyruvate => 2-phospho-D-glyceric acid  (cytoplasm)
   Genes: ENO1 [YGR254W]

896. r_0366_forward
   2-phospho-D-glyceric acid => H2O + phosphoenolpyruvate  (cytoplasm)
   Genes: ENO2 [YHR174W]

897. r_0366_reverse
   H2O + phosphoenolpyruvate => 2-phospho-D-glyceric acid  (cytoplasm)
   Genes: ENO2 [YHR174W]

898. r_0893_reverse
   2-phospho-D-glyceric acid => 3-phosphoglycerate  (cytoplasm)
   Genes: GPM1 [YKL152C]

899. r_0962_forward
   H+ + phosphoenolpyruvate + ADP => pyruvate + ATP  (cytoplasm)
   Genes: CDC19 [YAL038W]

900. r_0962_forward
   H+ + phosphoenolpyruvate + ADP => pyruvate + ATP  (cytoplasm)
   Genes: PYK2 [YOR347C]

901. r_0902_reverse
   D-mannose 6-phosphate => D-mannose 1-phosphate  (cytoplasm)
   Genes: SEC53 [YFL045C]

902. r_0722_forward
   H+ + GTP + D-mannose 1-phosphate => diphosphate + GDP-alpha-D-mannose  (cytoplasm)
   Genes: PSA1 [YDL055C]

903. r_0228_forward
   GDP-alpha-D-mannose + N,N'-diacetylchitobiosyldiphosphodolichol => GDP + beta-D-mannosyldiacetylchitobiosyldiphosphodolichol  (cytoplasm)
   Genes: ALG1 [YBR110W]

904. r_0902_forward
   D-mannose 1-phosphate => D-mannose 6-phosphate  (cytoplasm)
   Genes: SEC53 [YFL045C]

905. r_0760_forward
   acetyl-CoA + alpha-D-glucosamine 6-phosphate => H+ + CoA + N-acetyl-D-glucosamine 6-phosphate  (cytoplasm)
   Genes: GNA1 [YFL017C]

906. r_0760_reverse
   H+ + CoA + N-acetyl-D-glucosamine 6-phosphate => acetyl-CoA + alpha-D-glucosamine 6-phosphate  (cytoplasm)
   Genes: GNA1 [YFL017C]

907. r_0890_reverse
   alpha-D-glucosamine 6-phosphate => alpha-D-glucosamine 1-phosphate  (cytoplasm)
   Genes: PCM1 [YEL058W]

908. r_0890_forward
   alpha-D-glucosamine 1-phosphate => alpha-D-glucosamine 6-phosphate  (cytoplasm)
   Genes: PCM1 [YEL058W]

909. r_0109_forward
   acetyl-CoA + ATP + bicarbonate => H+ + phosphate + ADP + malonyl-CoA  (cytoplasm)
   Genes: YDL141W:YNR016C